Purine catabolism in Kluyvera ascorbata ATCC 33433
Subsystem of Kluyvera_ascorbata_ATCC_33433 (opencobra/cobratoolbox), a genome-scale metabolic model of Kluyvera ascorbata ATCC 33433. It holds 11 reactions and 13 genes.

- 5-amino-1-(5-phospho-D-ribosyl)imidazole-4-carboxylate + H+ -> 5-amino-1-(5-phospho-D-ribosyl)imidazole + CO2 in the cytosol. 5aizc decarboxylase, encoded by (g.241367.CDS.273 and g.241367.CDS.426) or g.241367.CDS.426 or g.241367.CDS.273.
- Adenosine + H2O + H+ -> Inosine + Ammonium in the cytosol. Adenosine Deaminase (EC 3.5.4.4), encoded by g.241367.CDS.3299.
- Inosine + phosphate <-> Hypoxanthine + alpha-D-Ribose 1-phosphate in the cytosol. Purine-Nucleoside Phosphorylase (Inosine) (EC 2.4.2.1, 2.4.2.15), encoded by (g.241367.CDS.2747 or g.241367.CDS.41) or g.241367.CDS.701.
- Deoxyinosine + phosphate <-> 2-Deoxy-D-ribose 1-phosphate + Hypoxanthine in the cytosol. Purine-Nucleoside Phosphorylase (Deoxyinosine) (EC 2.4.2.1, 2.4.2.4), encoded by (g.241367.CDS.41 or g.241367.CDS.2747) or g.241367.CDS.701.
- 2-deoxyadenosine + phosphate <-> 2-Deoxy-D-ribose 1-phosphate + Adenine in the cytosol. Purine-Nucleoside Phosphorylase (Deoxyadenosine) (EC 2.4.2.1), encoded by (g.241367.CDS.2747 or g.241367.CDS.41) or g.241367.CDS.701.
- Deoxyguanosine + phosphate <-> 2-Deoxy-D-ribose 1-phosphate + Guanine in the cytosol. Purine-Nucleoside Phosphorylase (Deoxyguanosine) (EC 2.4.2.1, 2.4.2.4), encoded by (g.241367.CDS.41 or g.241367.CDS.2747) or g.241367.CDS.701.
- Guanine + H2O + H+ -> Ammonium + Xanthine in the cytosol. Guanine Deaminase (EC 3.5.4.3), encoded by g.241367.CDS.3299.
- 5-Phospho-alpha-D-ribose 1-diphosphate + Xanthine -> Diphosphate + Xanthosine 5-phosphate in the cytosol. xanthine phosphoribosyltransferase (EC 2.4.2.22, 2.4.2.8), encoded by (g.241367.CDS.3149 or g.241367.CDS.570) or g.241367.CDS.2530.
- Guanosine + phosphate <-> Guanine + alpha-D-Ribose 1-phosphate in the cytosol. Purine-Nucleoside Phosphorylase (Guanosine) (EC 2.4.2.1, 2.4.2.15), encoded by (g.241367.CDS.41 or g.241367.CDS.2747) or g.241367.CDS.701.
- Adenosine + H2O -> Adenine + D-ribose in the cytosol. adenosine hydrolase (EC 3.2.2.1, 3.2.2.7, 3.2.2.8), encoded by g.241367.CDS.2605 or g.241367.CDS.2572.
- H2O + IMP -> Inosine + phosphate in the cytosol. 5-Nucleotidase (IMP) (EC 3.1.3.5, 3.1.3.99), encoded by g.241367.CDS.325 or g.241367.CDS.1434.

Genes: g.241367.CDS.273, g.241367.CDS.426, g.241367.CDS.3299, g.241367.CDS.2605, g.241367.CDS.2572, g.241367.CDS.325, g.241367.CDS.1434, g.241367.CDS.2747, g.241367.CDS.41, g.241367.CDS.701, g.241367.CDS.3149, g.241367.CDS.570, g.241367.CDS.2530